Cardiolipin Biosynthesis CL(16:0/18:0/18:1(11Z)/18:1(11Z)) (SMP0068574, PW069587)

Organism: Mus musculus
Category: Metabolic

Reactions and transport:
1. NADH + Dihydroxyacetone phosphate + Hydrogen Ion => NAD + Glycerol 3-phosphate; catalyst: Glycerol-3-phosphate dehydrogenase [NAD(+)], cytoplasmic (Gpd1)
2. Palmityl-CoA + Glycerol 3-phosphate => Coenzyme A + LPA(16:0/0:0); catalyst: Glycerol-3-phosphate acyltransferase 1, mitochondrial (Gpam)
3. Stearoyl-CoA + LPA(16:0/0:0) => Coenzyme A + PA(16:0/18:0); catalyst: 1-acyl-sn-glycerol-3-phosphate acyltransferase epsilon (Agpat5)
4. Transport: PA(16:0/18:0) [Mitochondrial Outer Membrane] => PA(16:0/18:0) [Mitochondrial Inner Membrane]
5. Cytidine triphosphate + PA(16:0/18:0) => CDP-DG(16:0/18:0) + Pyrophosphate; catalyst: Phosphatidate cytidylyltransferase 2 (Cds2); EC 2.7.7.41
6. CDP-DG(16:0/18:0) + Glycerol 3-phosphate => Cytidine monophosphate + PGP(16:0/18:0); catalyst: CDP-diacylglycerol--glycerol-3-phosphate 3-phosphatidyltransferase, mitochondrial (Pgs1); EC 2.7.8.5
7. Water + PGP(16:0/18:0) => PG(16:0/18:0) + Phosphate; catalyst: Phosphatidylglycerophosphatase and protein-tyrosine phosphatase 1 (Ptpmt1)
8. PG(16:0/18:0) + CDP-DG(18:1(11Z)/18:1(11Z)) => Cytidine monophosphate + CL(16:0/18:0/18:1(11Z)/18:1(11Z)); catalyst: Cardiolipin synthase (CMP-forming) (Crls1)

Linked pathways:
Glycolysis via Dihydroxyacetone phosphate

Proteins:
Glycerol-3-phosphate acyltransferase 1, mitochondrial (Gpam, Q61586); Phosphatidylglycerophosphatase and protein-tyrosine phosphatase 1 (Ptpmt1, Q66GT5); CDP-diacylglycerol--glycerol-3-phosphate 3-phosphatidyltransferase, mitochondrial (Pgs1, Q8BHF7); Phosphatidate cytidylyltransferase 2 (Cds2, Q99L43); 1-acyl-sn-glycerol-3-phosphate acyltransferase epsilon (Agpat5, Q9D1E8); Cardiolipin synthase (CMP-forming) (Crls1, Q80ZM8); Glycerol-3-phosphate dehydrogenase [NAD(+)], cytoplasmic (Gpd1, P13707)

Metabolites:
CDP-DG(16:0/18:0); CDP-DG(18:1(11Z)/18:1(11Z)); CL(16:0/18:0/18:1(11Z)/18:1(11Z)); Coenzyme A; Cytidine monophosphate; Cytidine triphosphate; Dihydroxyacetone phosphate; Glycerol 3-phosphate; Hydrogen Ion; LPA(16:0/0:0); NAD; NADH; PA(16:0/18:0); PG(16:0/18:0); PGP(16:0/18:0); Palmityl-CoA; Phosphate; Pyrophosphate; Stearoyl-CoA; Water

Description:
Cardiolipin (CL) is an important component of the inner mitochondrial membrane where it constitutes about 20% of the total lipid composition. It is essential for the optimal function of numerous enzymes that are involved in mitochondrial energy metabolism (Wikipedia). Cardiolipin biosynthesis occurs mainly in the mitochondria, but there also exists an alternative synthesis route for CDP-diacylglycerol that takes place in the endoplasmic reticulum. This second route may supplement this pathway. All membrane-localized enzymes are coloured dark green in the image. First, dihydroxyacetone phosphate (or glycerone phosphate) from glycolysis is used by the cytosolic enzyme glycerol-3-phosphate dehydrogenase [NAD(+)] to synthesize sn-glycerol 3-phosphate. Second, the mitochondrial outer membrane enzyme glycerol-3-phosphate acyltransferase esterifies an acyl-group to the sn-1 position of sn-glycerol 3-phosphate to form 1-acyl-sn-glycerol 3-phosphate (lysophosphatidic acid or LPA). Third, the enzyme 1-acyl-sn-glycerol-3-phosphate acyltransferase converts LPA into phosphatidic acid (PA or 1,2-diacyl-sn-glycerol 3-phosphate) by esterifying an acyl-group to the sn-2 position of the glycerol backbone. PA is then transferred to the inner mitochondrial membrane to continue cardiolipin synthesis. Fourth, magnesium-dependent phosphatidate cytidylyltransferase catalyzes the conversion of PA into CDP-diacylglycerol. Fifth, CDP-diacylglycerol--glycerol-3-phosphate 3-phosphatidyltransferase synthesizes phosphatidylglycerophosphate (PGP). Sixth, phosphatidylglycerophosphatase and protein-tyrosine phosphatase dephosphorylates PGP to form phosphatidylglycerol (PG). Last, cardiolipin synthase catalyzes the synthesis of cardiolipin by transferring a phosphatidyl group from a second CDP-diacylglycerol to PG. It requires a divalent metal cation cofactor.